KBase model GCF_000412695.1: Streptomycin biosynthesis
Organism: Metapseudomonas resinovorans NBRC 106553
5 reactions and 6 genes.
The model file names no subsystems; reactions are grouped by the subsystem or pathway that their identifiers have in BiGG, VMH, KEGG or MetaCyc, so a group may be only a fragment of its pathway.

1. dTTP:alpha-D-glucose-1-phosphate thymidylyltransferase, EC 2.7.7.24
   Glucose-1-phosphate + TTP <-> PPi + dTDPglucose  (cytosol)
   Genes: PCA10_RS26850

2. dTDPglucose 4,6-hydro-lyase, EC 4.2.1.46
   dTDPglucose -> H2O + dTDP-4-oxo-6-deoxy-D-glucose  (cytosol)
   Genes: PCA10_RS26845

3. dTDP-4-dehydro-6-deoxy-D-glucose 3,5-epimerase, EC 5.1.3.13
   dTDP-4-oxo-6-deoxy-D-glucose <-> dTDP-4-oxo-L-rhamnose  (cytosol)
   Genes: PCA10_RS26855

4. dTDP-6-deoxy-L-mannose:NADP+ 4-oxidoreductase, EC 1.1.1.133
   NADP + dTDP-rhamnose <-> NADPH + H+ + dTDP-4-oxo-L-rhamnose  (cytosol)
   Genes: PCA10_RS03325 and PCA10_RS26860

5. 1D-myo-Inositol 3-phosphate phosphohydrolase, EC 3.1.3.25
   H2O + Inositol 3-phosphate -> Phosphate + L-Inositol  (cytosol)
   Genes: PCA10_RS05615